A KEGG organism pathway
Organism: Sporosarcina ureae (Prokaryotes > Bacteria > Bacilli > Sporosarcina)
Genes are placed on KEGG's reference pathway by orthology. The organism may not use every step.
Only part of this genome's gene assignments is listed here. (part 3 of 3)

Further reactions
L-Cysteine + [Enzyme]-cysteine <=> [Enzyme]-S-sulfanylcysteine. [Enzyme]-cysteine + L-Cysteine <=> [Enzyme]-S-sulfanylcysteine + L-Alanine (R07460, EC 2.8.1.7). Catalysed by cysteine desulfurase: SporoP32a_03005, SporoP32a_16140, SporoP32a_16185.
Taurine <=> Sulfoacetaldehyde. Taurine + Pyruvate <=> Sulfoacetaldehyde + L-Alanine (R05652, EC 2.6.1.77). Catalysed by taurine-pyruvate aminotransferase: SporoP32a_12830.
Mercaptopyruvate <=> L-Cysteine. L-Cysteine + 2-Oxoglutarate <=> Mercaptopyruvate + Glutamate (R00896, EC 2.6.1.1). Catalysed by aspartate aminotransferase: SporoP32a_15905.
Phosphoenolpyruvate <=> Pyruvate. Nucleoside triphosphate + Pyruvate <=> NDP + Phosphoenolpyruvate (R02320, EC 2.7.1.40). Catalysed by pyruvate kinase: SporoP32a_02890.
L-Threonine O-3-phosphate <=> D-1-Aminopropan-2-ol O-phosphate. L-Threonine O-3-phosphate <=> D-1-Aminopropan-2-ol O-phosphate + CO2 (R06530, EC 4.1.1.81). Catalysed by threonine-phosphate decarboxylase: SporoP32a_11980.
2-Oxoglutarate <=> Succinyl-CoA. 2-Oxoglutarate + CoA + NAD+ <=> Succinyl-CoA + CO2 + NADH + H+ (R08549, EC 1.2.1.105). Catalysed by 2-oxoglutarate dehydrogenase E1 component: SporoP32a_01080; dihydrolipoyl dehydrogenase: SporoP32a_00500, SporoP32a_14210.
D-Glutamate <=> D-Glutamine. D-Glutamine + H2O <=> D-Glutamate + Ammonia (R01579, EC 3.5.1.2). Catalysed by phosphoribosylformylglycinamidine synthase subunit PurQ / glutaminase: SporoP32a_06435.
2-Hydroxy-6-oxoocta-2,4,7-trienoate <=> 3-Vinylcatechol. 3-Vinylcatechol + Oxygen <=> 2-Hydroxy-6-oxoocta-2,4,7-trienoate (R05404, EC 1.13.11.2). Catalysed by catechol 2,3-dioxygenase: SporoP32a_15495.
2-Methylpropanoyl-CoA <=> 2-Methylprop-2-enoyl-CoA. 2-Methylpropanoyl-CoA + Acceptor <=> 2-Methylprop-2-enoyl-CoA + Reduced acceptor (R02661, EC 1.3.8.1). Catalysed by butyryl-CoA dehydrogenase: SporoP32a_12035.
(S)-Methylmalonate semialdehyde <=> Methylmalonate. (S)-Methylmalonate semialdehyde + NAD+ + H2O <=> Methylmalonate + NADH + H+ (R03869, EC 1.2.1.3). Catalysed by aldehyde dehydrogenase (NAD+): SporoP32a_00965, SporoP32a_14050.
D-Phenylalanine <=> Phenylpyruvate. D-Phenylalanine + 2-Oxoglutarate <=> Phenylpyruvate + D-Glutamate (R01582, EC 2.6.1.21). Catalysed by D-alanine transaminase: SporoP32a_03170.
Itaconate <=> Itaconyl-CoA. ATP + Itaconate + CoA <=> ADP + Orthophosphate + Itaconyl-CoA (R02404, EC 6.2.1.5). Catalysed by succinyl-CoA synthetase alpha subunit: SporoP32a_14820; succinyl-CoA synthetase beta subunit: sucC.
Glycerone phosphate <=> Methylglyoxal. Glycerone phosphate <=> Methylglyoxal + Orthophosphate (R01016, EC 4.2.3.3). Catalysed by methylglyoxal synthase: SporoP32a_05455.
GDP <=> GTP. GTP + Pyruvate <=> GDP + Phosphoenolpyruvate (R00430, EC 2.7.1.40). Catalysed by pyruvate kinase: SporoP32a_02890.
Dihydrofolate <=> Folate. Dihydrofolate + NAD+ <=> Folate + NADH + H+ (R02235, EC 1.5.1.3). Catalysed by dihydrofolate reductase: SporoP32a_01150.
Folate <=> Tetrahydrofolate. Tetrahydrofolate + 2 NAD+ <=> Folate + 2 NADH + 2 H+ (R00937, EC 1.5.1.3). Catalysed by dihydrofolate reductase: SporoP32a_01150.
Tetrahydrofolate <=> 5,10-Methenyltetrahydrofolate. 5'-Phosphoribosylglycinamide + 5,10-Methenyltetrahydrofolate + H2O <=> 5'-Phosphoribosyl-N-formylglycinamide + Tetrahydrofolate (R04326, EC 2.1.2.2). Catalysed by phosphoribosylglycinamide formyltransferase 1: SporoP32a_06415.
Folate <=> Tetrahydrofolate. Tetrahydrofolate + 2 NADP+ <=> Folate + 2 NADPH + 2 H+ (R00940, EC 1.5.1.3). Catalysed by dihydrofolate reductase: SporoP32a_01150.
Dihydrofolate <=> Folate. Dihydrofolate + NADP+ <=> Folate + NADPH + H+ (R02236, EC 1.5.1.3). Catalysed by dihydrofolate reductase: SporoP32a_01150.
AMP <=> Adenine. AMP + Diphosphate <=> Adenine + 5-Phospho-alpha-D-ribose 1-diphosphate (R00190, EC 2.4.2.7). Catalysed by adenine phosphoribosyltransferase: SporoP32a_01895.
dATP <=> dADP. dATP + Pyruvate <=> dADP + Phosphoenolpyruvate (R01138, EC 2.7.1.40). Catalysed by pyruvate kinase: SporoP32a_02890.
1-(5'-Phosphoribosyl)-5-amino-4-imidazolecarboxamide <=> 5-Amino-4-imidazolecarboxyamide. 1-(5'-Phosphoribosyl)-5-amino-4-imidazolecarboxamide + Diphosphate <=> 5-Amino-4-imidazolecarboxyamide + 5-Phospho-alpha-D-ribose 1-diphosphate (R04378, EC 2.4.2.7). Catalysed by adenine phosphoribosyltransferase: SporoP32a_01895.
Dimethylallyl diphosphate <=> tRNA containing 6-isopentenyladenosine. Dimethylallyl diphosphate + tRNA adenine <=> Diphosphate + tRNA containing 6-isopentenyladenosine (R01122, EC 2.5.1.75). Catalysed by tRNA dimethylallyltransferase: SporoP32a_15290.
3-Methyl-2-oxobutanoic acid <=> [Dihydrolipoyllysine-residue (2-methylpropanoyl)transferase] S-(2-methylpropanoyl)dihydrolipoyllysine. 3-Methyl-2-oxobutanoic acid + Enzyme N6-(lipoyl)lysine <=> [Dihydrolipoyllysine-residue (2-methylpropanoyl)transferase] S-(2-methylpropanoyl)dihydrolipoyllysine + CO2 (R01701, EC 1.2.4.4). Catalysed by 2-oxoisovalerate dehydrogenase E1 component subunit alpha: SporoP32a_00505; 2-oxoisovalerate dehydrogenase E1 component subunit beta: SporoP32a_00510.
2-Oxobutanoate <=> 2-(alpha-Hydroxypropyl)thiamine diphosphate. 2-Oxobutanoate + Thiamin diphosphate <=> 2-(alpha-Hydroxypropyl)thiamine diphosphate + CO2 (R10996, EC 1.2.4.4). Catalysed by 2-oxoisovalerate dehydrogenase E1 component subunit alpha: SporoP32a_00505; 2-oxoisovalerate dehydrogenase E1 component subunit beta: SporoP32a_00510.
2-(alpha-Hydroxypropyl)thiamine diphosphate <=> Enzyme N6-(S-propyldihydrolipoyl)lysine. 2-(alpha-Hydroxypropyl)thiamine diphosphate + Enzyme N6-(lipoyl)lysine <=> Enzyme N6-(S-propyldihydrolipoyl)lysine + Thiamin diphosphate (R10997, EC 1.2.4.4). Catalysed by 2-oxoisovalerate dehydrogenase E1 component subunit alpha: SporoP32a_00505; 2-oxoisovalerate dehydrogenase E1 component subunit beta: SporoP32a_00510.
(S)-3-Methyl-2-oxopentanoic acid <=> [Dihydrolipoyllysine-residue (2-methylpropanoyl)transferase] S-(2-methylbutanoyl)dihydrolipoyllysine. (S)-3-Methyl-2-oxopentanoic acid + Enzyme N6-(lipoyl)lysine <=> [Dihydrolipoyllysine-residue (2-methylpropanoyl)transferase] S-(2-methylbutanoyl)dihydrolipoyllysine + CO2 (R04225, EC 1.2.4.4). Catalysed by 2-oxoisovalerate dehydrogenase E1 component subunit alpha: SporoP32a_00505; 2-oxoisovalerate dehydrogenase E1 component subunit beta: SporoP32a_00510.
D-Fructose <=> D-Fructose 6-phosphate. ATP + D-Fructose <=> ADP + D-Fructose 6-phosphate (R00760, EC 2.7.1.4). Catalysed by fructokinase: SporoP32a_12850.
D-Fructose 1-phosphate <=> Glycerone phosphate. D-Fructose 1-phosphate <=> Glycerone phosphate + D-Glyceraldehyde (R02568, EC 4.1.2.13). Catalysed by fructose-bisphosphate aldolase, class II: SporoP32a_12070.
D-Fructose 1-phosphate <=> D-Fructose 1,6-bisphosphate. ATP + D-Fructose 1-phosphate <=> ADP + D-Fructose 1,6-bisphosphate (R13203, EC 2.7.1.56). Catalysed by 1-phosphofructokinase: SporoP32a_03480.
D-Fructose <=> D-Fructose 1-phosphate. Protein N(pi)-phospho-L-histidine + D-Fructose <=> Protein histidine + D-Fructose 1-phosphate (R03232, EC 2.7.1.202). Catalysed by fructose PTS system EIIBC or EIIC component: SporoP32a_03475.
Uracil <=> Pseudouridine 5'-phosphate. Uracil + D-Ribose 5-phosphate <=> Pseudouridine 5'-phosphate + H2O (R01055, EC 4.2.1.70). Catalysed by pseudouridylate synthase: SporoP32a_15475.
Cytidine <=> Cytosine. Cytidine + Orthophosphate <=> Cytosine + alpha-D-Ribose 1-phosphate (R02296, EC 2.4.2.2). Catalysed by pyrimidine-nucleoside phosphorylase: deoA.
CMP <=> Cytidine. ATP + Cytidine <=> ADP + CMP (R00513, EC 2.7.1.48). Catalysed by uridine kinase: SporoP32a_16235.
CMP <=> Cytidine. UTP + Cytidine <=> UDP + CMP (R00516). Catalysed by uridine kinase: SporoP32a_16235.
CMP <=> Cytidine. GTP + Cytidine <=> GDP + CMP (R00517, EC 2.7.1.48). Catalysed by uridine kinase: SporoP32a_16235.
CMP <=> Cytidine. dATP + Cytidine <=> dADP + CMP (R01548). Catalysed by uridine kinase: SporoP32a_16235.
CMP <=> Cytidine. dGTP + Cytidine <=> dGDP + CMP (R02091). Catalysed by uridine kinase: SporoP32a_16235.
CMP <=> Cytidine. dCTP + Cytidine <=> dCDP + CMP (R02371). Catalysed by uridine kinase: SporoP32a_16235.
CMP <=> Cytidine. dUTP + Cytidine <=> dUDP + CMP (R02372). Catalysed by uridine kinase: SporoP32a_16235.
CDP <=> CMP. ATP + CMP <=> ADP + CDP (R00512, EC 2.7.4.25). Catalysed by CMP/dCMP kinase: SporoP32a_15700.
D-Lysine <=> 6-Amino-2-oxohexanoate. D-Lysine + 2-Oxo acid <=> 6-Amino-2-oxohexanoate + D-Amino acid (R02851, EC 2.6.1.21). Catalysed by D-alanine transaminase: SporoP32a_03170.
Heme <=> Heme O. Heme + H2O + trans,trans-Farnesyl diphosphate <=> Heme O + Diphosphate (R07411, EC 2.5.1.141). Catalysed by heme o synthase: SporoP32a_03745, SporoP32a_14285.
Heme O <=> Heme A. Heme O + H2O + 2 Acceptor <=> Heme A + 2 Reduced acceptor (R07412, EC 1.17.99.9). Catalysed by heme a synthase: SporoP32a_14280.
L-Proline <=> Hydroxyproline. L-Proline + 2-Oxoglutarate + Oxygen <=> Hydroxyproline + Succinate + CO2 (R01252, EC 1.14.11.2). Catalysed by prolyl 4-hydroxylase: SporoP32a_07245.
Hydroxyproline <=> L-1-Pyrroline-3-hydroxy-5-carboxylate. Hydroxyproline + NAD+ <=> L-1-Pyrroline-3-hydroxy-5-carboxylate + NADH + H+ (R03291, EC 1.5.1.2). Catalysed by pyrroline-5-carboxylate reductase: SporoP32a_00570.
Hydroxyproline <=> L-1-Pyrroline-3-hydroxy-5-carboxylate. Hydroxyproline + NADP+ <=> L-1-Pyrroline-3-hydroxy-5-carboxylate + NADPH + H+ (R03293, EC 1.5.1.2). Catalysed by pyrroline-5-carboxylate reductase: SporoP32a_00570.
alpha-D-Ribose 1-phosphate <=> D-Ribose 5-phosphate (R01057, EC 5.4.2.7). Catalysed by phosphopentomutase: SporoP32a_15545.
UMP <=> Uracil. UMP + Diphosphate <=> Uracil + 5-Phospho-alpha-D-ribose 1-diphosphate (R00966, EC 2.4.2.9). Catalysed by uracil phosphoribosyltransferase: upp (SporoP32a_12160); pyrimidine operon attenuation protein / uracil phosphoribosyltransferase: SporoP32a_14580.
UMP <=> Uridine. UTP + Uridine <=> UDP + UMP (R00967). Catalysed by uridine kinase: SporoP32a_16235.
UMP <=> Uridine. GTP + Uridine <=> GDP + UMP (R00968, EC 2.7.1.48). Catalysed by uridine kinase: SporoP32a_16235.
UMP <=> Uridine. ITP + Uridine <=> IDP + UMP (R00970). Catalysed by uridine kinase: SporoP32a_16235.
UMP <=> Uridine. dGTP + Uridine <=> dGDP + UMP (R01880). Catalysed by uridine kinase: SporoP32a_16235.
UMP <=> Uridine. dTTP + Uridine <=> dTDP + UMP (R02097). Catalysed by uridine kinase: SporoP32a_16235.
UMP <=> Uridine. dCTP + Uridine <=> dCDP + UMP (R02327). Catalysed by uridine kinase: SporoP32a_16235.
UMP <=> Uridine. dUTP + Uridine <=> dUDP + UMP (R02332). Catalysed by uridine kinase: SporoP32a_16235.
2-Polyprenyl-6-methoxy-1,4-benzoquinone <=> 2-Polyprenyl-3-methyl-6-methoxy-1,4-benzoquinone. 2-Polyprenyl-6-methoxy-1,4-benzoquinone + S-Adenosyl-L-methionine <=> 2-Polyprenyl-3-methyl-6-methoxy-1,4-benzoquinone + S-Adenosyl-L-homocysteine (R08774). Catalysed by demethylmenaquinone methyltransferase / 2-methoxy-6-polyprenyl-1,4-benzoquinol methylase: SporoP32a_15760.
Links Ubiquinol and Ubiquinone. 2 Ubiquinol + Oxygen + 4 H+ <=> 2 Ubiquinone + 2 H2O + 4 H+ (R11325, EC 7.1.1.7). Catalysed by cytochrome bd ubiquinol oxidase subunit II: SporoP32a_06330.
UDP-N-acetylmuramoyl-L-alanyl-D-glutamyl-6-carboxy-L-lysyl-D-alanyl-D-alanine <=> Undecaprenyl-diphospho-N-acetylmuramoyl-L-alanyl-D-glutamyl-meso-2,6-diaminopimeloyl-D-alanyl-D-alanine. UDP-N-acetylmuramoyl-L-alanyl-D-glutamyl-6-carboxy-L-lysyl-D-alanyl-D-alanine + di-trans,poly-cis-Undecaprenyl phosphate <=> UMP + Undecaprenyl-diphospho-N-acetylmuramoyl-L-alanyl-D-glutamyl-meso-2,6-diaminopimeloyl-D-alanyl-D-alanine (R05630, EC 2.7.8.13). Catalysed by phospho-N-acetylmuramoyl-pentapeptide-transferase: SporoP32a_14470.
D-Glucuronolactone <=> D-Glucarate. D-Glucuronolactone + NAD+ + 2 H2O <=> D-Glucarate + NADH + H+ (R02957, EC 1.2.1.3). Catalysed by aldehyde dehydrogenase (NAD+): SporoP32a_00965, SporoP32a_14050.
2,5-Dioxopentanoate <=> 2-Oxoglutarate. 2,5-Dioxopentanoate + NAD+ + H2O <=> 2-Oxoglutarate + NADH + H+ (R11768, EC 1.2.1.-). Catalysed by alpha-ketoglutaric semialdehyde dehydrogenase: SporoP32a_11210, SporoP32a_11685, SporoP32a_12965.
O-Succinyl-L-homoserine <=> 2-Oxobutanoate. O-Succinyl-L-homoserine + H2O <=> 2-Oxobutanoate + Succinate + Ammonia (R00999, EC 2.5.1.48). Catalysed by cystathionine gamma-synthase: SporoP32a_06555.
O-Succinyl-L-homoserine <=> L-Homocysteine. O-Succinyl-L-homoserine + Hydrogen sulfide <=> L-Homocysteine + Succinate (R01288, EC 2.5.1.48). Catalysed by cystathionine gamma-synthase: SporoP32a_06555.
Indole-3-acetaldehyde <=> Indole-3-acetate. Indole-3-acetaldehyde + NAD+ + H2O <=> Indole-3-acetate + NADH + H+ (R02678, EC 1.2.1.3). Catalysed by aldehyde dehydrogenase (NAD+): SporoP32a_00965, SporoP32a_14050.
L-Formylkynurenine <=> Formylanthranilate. L-Formylkynurenine + H2O <=> Formylanthranilate + L-Alanine (R03936, EC 3.7.1.3). Catalysed by kynureninase: SporoP32a_08700.
Anthranilate <=> L-Kynurenine. L-Kynurenine + H2O <=> Anthranilate + L-Alanine (R00987, EC 3.7.1.3). Catalysed by kynureninase: SporoP32a_08700.
3-Hydroxyanthranilate <=> Cinnavalininate. 2 3-Hydroxyanthranilate + 4 Oxygen <=> Cinnavalininate + 2 Superoxide + 2 Hydrogen peroxide + 2 H+ (R02670, EC 1.11.1.6). Catalysed by catalase: SporoP32a_02680, SporoP32a_06735.
NAD+ <=> NADP+. ATP + NAD+ <=> ADP + NADP+ (R00104, EC 2.7.1.23). Catalysed by NAD+ kinase: ppnK (SporoP32a_02980), ppnK (SporoP32a_13935).
dGDP <=> dGTP. dGTP + Pyruvate <=> dGDP + Phosphoenolpyruvate (R01858, EC 2.7.1.40). Catalysed by pyruvate kinase: SporoP32a_02890.
dGDP <=> dGMP. ATP + dGMP <=> ADP + dGDP (R02090, EC 2.7.4.8). Catalysed by guanylate kinase: SporoP32a_14635.
dCDP <=> dCMP. ATP + dCMP <=> ADP + dCDP (R01665, EC 2.7.4.25). Catalysed by CMP/dCMP kinase: SporoP32a_15700.
Links Enzyme N6-(lipoyl)lysine + 4-Methyl-2-oxopentanoate and [Dihydrolipoyllysine-residue (2-methylpropanoyl)transferase] S-(3-methylbutanoyl)dihydrolipoyllysine. 4-Methyl-2-oxopentanoate + Enzyme N6-(lipoyl)lysine <=> [Dihydrolipoyllysine-residue (2-methylpropanoyl)transferase] S-(3-methylbutanoyl)dihydrolipoyllysine + CO2 (R01702, EC 1.2.4.4). Catalysed by 2-oxoisovalerate dehydrogenase E1 component subunit alpha: SporoP32a_00505; 2-oxoisovalerate dehydrogenase E1 component subunit beta: SporoP32a_00510.
2,3-Dihydroxytoluene <=> 2-Hydroxy-6-keto-2,4-heptadienoate. 2,3-Dihydroxytoluene + Oxygen <=> 2-Hydroxy-6-keto-2,4-heptadienoate (R04089, EC 1.13.11.2). Catalysed by catechol 2,3-dioxygenase: SporoP32a_15495.
Formate <=> CO2. Formate + NAD+ <=> H+ + CO2 + NADH (R00519, EC 1.17.1.9). Catalysed by formate dehydrogenase major subunit: SporoP32a_15395.
D-Arginine <=> 5-Guanidino-2-oxopentanoate. D-Arginine + 2-Oxo acid <=> 5-Guanidino-2-oxopentanoate + D-Amino acid (R02924, EC 2.6.1.21). Catalysed by D-alanine transaminase: SporoP32a_03170.
Pyridoxamine phosphate <=> Pyridoxamine. ATP + Pyridoxamine <=> ADP + Pyridoxamine phosphate (R02493, EC 2.7.1.35). Catalysed by pyridoxine kinase: SporoP32a_00715, SporoP32a_11865.
Thymine <=> Thymidine. Thymidine + Orthophosphate <=> Thymine + 2-Deoxy-D-ribose 1-phosphate (R01570, EC 2.4.2.2). Catalysed by pyrimidine-nucleoside phosphorylase: deoA.
Thymidine <=> dTMP. ATP + Thymidine <=> ADP + dTMP (R01567, EC 2.7.1.21). Catalysed by thymidine kinase: SporoP32a_12100.
3-Oxopimeloyl-CoA <=> Glutaryl-CoA. 3-Oxopimeloyl-CoA + CoA <=> Glutaryl-CoA + Acetyl-CoA (R05586, EC 2.3.1.16). Catalysed by acetyl-CoA acyltransferase: SporoP32a_04530.
Urea <=> HCO3-. Urea + 2 H2O <=> HCO3- + 2 Ammonia (R13420, EC 3.5.1.5). Catalysed by urease subunit alpha: ureC (SporoP32a_08065); urease subunit beta: SporoP32a_08070; urease subunit gamma: SporoP32a_08075.
HCO3- <=> CO2. HCO3- + H+ <=> CO2 + H2O (R10092, EC 4.2.1.1). Catalysed by carbonic anhydrase: SporoP32a_05865.
Tetrahydrobiopterin <=> 7,8-Dihydrobiopterin. Tetrahydrobiopterin + NADP+ <=> 7,8-Dihydrobiopterin + NADPH + H+ (R11765, EC 1.5.1.3). Catalysed by dihydrofolate reductase: SporoP32a_01150.
S-(Hydroxymethyl)glutathione <=> S-Formylglutathione. S-(Hydroxymethyl)glutathione + NAD+ <=> S-Formylglutathione + NADH + H+ (R06983, EC 1.1.1.284). Catalysed by S-(hydroxymethyl)glutathione dehydrogenase / alcohol dehydrogenase: SporoP32a_04725, SporoP32a_09365.
Molybdoenzyme molybdenum cofactor <=> Guanylyl molybdenum cofactor. Molybdoenzyme molybdenum cofactor + GTP <=> Guanylyl molybdenum cofactor + Diphosphate (R11581, EC 2.7.7.77). Catalysed by molybdenum cofactor guanylyltransferase: SporoP32a_11650.
Molybdoenzyme molybdenum cofactor <=> Cytidylyl molybdenum cofactor. Molybdoenzyme molybdenum cofactor + CTP <=> Cytidylyl molybdenum cofactor + Diphosphate (R11582, EC 2.7.7.76). Catalysed by molybdenum cofactor cytidylyltransferase: SporoP32a_05585.
Propanoate <=> Propanoyl-CoA. ATP + Propanoate + CoA <=> ADP + Orthophosphate + Propanoyl-CoA (R00920, EC 6.2.1.13). Catalysed by acetate---CoA ligase (ADP-forming): SporoP32a_00930.
Propanoate <=> Propanoyl-CoA. ATP + Propanoate + CoA <=> AMP + Diphosphate + Propanoyl-CoA (R00925, EC 6.2.1.1). Catalysed by acetyl-CoA synthetase: SporoP32a_02440, SporoP32a_02985.
D-Tagatose 6-phosphate <=> D-Tagatose 1,6-bisphosphate. D-Tagatose 6-phosphate + ATP <=> D-Tagatose 1,6-bisphosphate + ADP (R03236, EC 2.7.1.11). Catalysed by 6-phosphofructokinase 1: SporoP32a_02895.
D-Tagatose 6-phosphate <=> D-Tagatose 1,6-bisphosphate. CTP + D-Tagatose 6-phosphate <=> CDP + D-Tagatose 1,6-bisphosphate (R03237, EC 2.7.1.11). Catalysed by 6-phosphofructokinase 1: SporoP32a_02895.
D-Tagatose 6-phosphate <=> D-Tagatose 1,6-bisphosphate. UTP + D-Tagatose 6-phosphate <=> UDP + D-Tagatose 1,6-bisphosphate (R03238, EC 2.7.1.11). Catalysed by 6-phosphofructokinase 1: SporoP32a_02895.
D-Tagatose 6-phosphate <=> D-Tagatose 1,6-bisphosphate. ITP + D-Tagatose 6-phosphate <=> IDP + D-Tagatose 1,6-bisphosphate (R03239, EC 2.7.1.11). Catalysed by 6-phosphofructokinase 1: SporoP32a_02895.
4-Aminobutyraldehyde <=> 4-Aminobutanoate. 4-Aminobutyraldehyde + NADP+ + H2O <=> 4-Aminobutanoate + NADPH + H+ (R01986, EC 1.2.1.3). Catalysed by aldehyde dehydrogenase (NAD+): SporoP32a_00965, SporoP32a_14050.
4-Aminobutyraldehyde <=> 4-Aminobutanoate. 4-Aminobutyraldehyde + NAD+ + H2O <=> 4-Aminobutanoate + NADH + H+ (R02549, EC 1.2.1.3). Catalysed by aldehyde dehydrogenase (NAD+): SporoP32a_00965, SporoP32a_14050.
Putrescine <=> N-Acetylputrescine. Acetyl-CoA + Putrescine <=> CoA + N-Acetylputrescine (R01154, EC 2.3.1.57). Catalysed by diamine N-acetyltransferase: SporoP32a_06800.
N1-[(S)-3-amino-3-carboxypropyl]agmatine <=> N1-(3-Aminopropyl)agmatine. N1-[(S)-3-amino-3-carboxypropyl]agmatine <=> N1-(3-Aminopropyl)agmatine + CO2 (R13284, EC 4.1.1.127). Catalysed by carboxyaminopropylagmatine decarboxylase: SporoP32a_06090.
3,4-Dihydroxymandelaldehyde <=> 3,4-Dihydroxyphenylethyleneglycol. 3,4-Dihydroxyphenylethyleneglycol + NAD+ <=> 3,4-Dihydroxymandelaldehyde + NADH + H+ (R04880, EC 1.1.1.1). Catalysed by S-(hydroxymethyl)glutathione dehydrogenase / alcohol dehydrogenase: SporoP32a_04725, SporoP32a_09365; alcohol dehydrogenase, propanol-preferring: SporoP32a_00725, SporoP32a_01370.
L-Glutamate 5-semialdehyde <=> L-Glutamate. L-Glutamate 5-semialdehyde + NAD+ + H2O <=> L-Glutamate + NADH + H+ (R00245, EC 1.2.1.88). Catalysed by 1-pyrroline-5-carboxylate dehydrogenase: SporoP32a_04240.
sn-Glycerol 3-phosphate <=> Glycerone phosphate. sn-Glycerol 3-phosphate + NAD+ <=> Glycerone phosphate + NADH + H+ (R00842, EC 1.1.1.94). Catalysed by glycerol-3-phosphate dehydrogenase (NAD(P)+): gpsA (SporoP32a_15720).
sn-Glycerol 3-phosphate <=> Glycerone phosphate. sn-Glycerol 3-phosphate + NADP+ <=> Glycerone phosphate + NADPH + H+ (R00844, EC 1.1.1.94). Catalysed by glycerol-3-phosphate dehydrogenase (NAD(P)+): gpsA.
sn-Glycerol 3-phosphate <=> Glycerol. ATP + Glycerol <=> ADP + sn-Glycerol 3-phosphate (R00847, EC 2.7.1.30). Catalysed by glycerol kinase: glpK (SporoP32a_07235), glpK (SporoP32a_12250).
1,2-Diacyl-sn-glycerol <=> Phosphatidate. ATP + 1,2-Diacyl-sn-glycerol <=> ADP + Phosphatidate (R02240, EC 2.7.1.107). Catalysed by diacylglycerol kinase (ATP): SporoP32a_06345, SporoP32a_09395.
Ethanolamine <=> Acetaldehyde. Ethanolamine <=> Acetaldehyde + Ammonia (R00749, EC 4.3.1.7). Catalysed by ethanolamine ammonia-lyase large subunit: SporoP32a_08905.
D-Ornithine <=> 5-Amino-2-oxopentanoic acid. D-Ornithine + 2-Oxo acid <=> 5-Amino-2-oxopentanoic acid + D-Amino acid (R02459, EC 2.6.1.21). Catalysed by D-alanine transaminase: SporoP32a_03170.
Peptide <=> L-Proline. Peptide + H2O <=> L-Proline + Peptide (R00135, EC 3.4.11.5). Catalysed by proline iminopeptidase: SporoP32a_07060.
(R)-Malate <=> Pyruvate. (R)-Malate + NAD+ <=> Pyruvate + CO2 + NADH + H+ (R00215, EC 1.1.1.83). Catalysed by tartrate dehydrogenase/decarboxylase / D-malate dehydrogenase: SporoP32a_11305.
Ethanol <=> Acetaldehyde. Ethanol + NAD+ <=> Acetaldehyde + NADH + H+ (R00754, EC 1.1.1.1). Catalysed by S-(hydroxymethyl)glutathione dehydrogenase / alcohol dehydrogenase: SporoP32a_04725, SporoP32a_09365; alcohol dehydrogenase, propanol-preferring: SporoP32a_00725, SporoP32a_01370.
D-Ribose <=> D-Ribose 5-phosphate. ATP + D-Ribose <=> ADP + D-Ribose 5-phosphate (R01051, EC 2.7.1.15). Catalysed by ribokinase: SporoP32a_12765, SporoP32a_12920.
2-Keto-D-gluconic acid <=> D-Gluconic acid. D-Gluconic acid + NADP+ <=> 2-Keto-D-gluconic acid + NADPH + H+ (R01739, EC 1.1.1.215). Catalysed by glyoxylate/hydroxypyruvate/2-ketogluconate reductase: SporoP32a_01480.
2-Keto-D-gluconic acid <=> D-Gluconic acid. D-Gluconic acid + FAD <=> 2-Keto-D-gluconic acid + FADH2 (R01741, EC 1.1.99.3). Catalysed by gluconate 2-dehydrogenase alpha chain: SporoP32a_04650, SporoP32a_06785; gluconate 2-dehydrogenase gamma chain: SporoP32a_00610, SporoP32a_04655, SporoP32a_11000.
O-Acetyl-L-homoserine <=> L-Homocysteine. O-Acetyl-L-homoserine + Thiosulfate + Thioredoxin + H+ <=> L-Homocysteine + Sulfite + Thioredoxin disulfide + Acetate (R02026). Catalysed by cystathionine gamma-synthase: SporoP32a_06555.
Imidazole-4-acetaldehyde <=> Imidazole-4-acetate. Imidazole-4-acetaldehyde + NAD+ + H2O <=> Imidazole-4-acetate + NADH + H+ (R04065, EC 1.2.1.3). Catalysed by aldehyde dehydrogenase (NAD+): SporoP32a_00965, SporoP32a_14050.
(S)-Lactaldehyde <=> Methylglyoxal. (S)-Lactaldehyde + NADP+ <=> Methylglyoxal + NADPH + H+ (R02260, EC 1.1.1.283). Catalysed by methylglyoxal/glyoxal reductase: SporoP32a_05520.
Nicotinamide D-ribonucleotide <=> NAD+. ATP + Nicotinamide D-ribonucleotide <=> Diphosphate + NAD+ (R00137, EC 2.7.7.18). Catalysed by nicotinate-nucleotide adenylyltransferase: nadD.
Deoxyuridine <=> dUMP. ATP + Deoxyuridine <=> ADP + dUMP (R02099, EC 2.7.1.21). Catalysed by thymidine kinase: SporoP32a_12100.
Deoxyuridine <=> Uracil. Deoxyuridine + Orthophosphate <=> Uracil + 2-Deoxy-D-ribose 1-phosphate (R02484, EC 2.4.2.2). Catalysed by pyrimidine-nucleoside phosphorylase: deoA.
2-Deoxy-D-ribose 1-phosphate <=> 2-Deoxy-D-ribose 5-phosphate (R02749, EC 5.4.2.7). Catalysed by phosphopentomutase: SporoP32a_15545.
2-Deoxy-D-ribose 5-phosphate <=> Deoxyribose. 2-Deoxy-D-ribose 5-phosphate + ADP <=> Deoxyribose + ATP (R02750, EC 2.7.1.15). Catalysed by ribokinase: SporoP32a_12765, SporoP32a_12920.
3-Oxoacyl-[acyl-carrier protein] <=> (3R)-3-Hydroxyacyl-[acyl-carrier protein]. (3R)-3-Hydroxyacyl-[acyl-carrier protein] + NADP+ <=> 3-Oxoacyl-[acyl-carrier protein] + NADPH + H+ (R02767, EC 1.1.1.100). Catalysed by 3-oxoacyl-[acyl-carrier protein] reductase: SporoP32a_14730.
UDP-N-acetylmuramoyl-L-alanine <=> UDP-N-acetylmuramoyl-L-alanyl-D-glutamate. ATP + UDP-N-acetylmuramoyl-L-alanine + D-Glutamate <=> ADP + Orthophosphate + UDP-N-acetylmuramoyl-L-alanyl-D-glutamate (R02783, EC 6.3.2.9). Catalysed by UDP-N-acetylmuramoylalanine--D-glutamate ligase: murD (SporoP32a_14475).
UDPMurNAc(oyl-L-Ala-D-gamma-Glu-L-Lys-D-Ala-D-Ala) <=> MurAc(oyl-L-Ala-D-gamma-Glu-L-Lys-D-Ala-D-Ala)-diphospho-undecaprenol. UDPMurNAc(oyl-L-Ala-D-gamma-Glu-L-Lys-D-Ala-D-Ala) + di-trans,poly-cis-Undecaprenyl phosphate <=> UMP + MurAc(oyl-L-Ala-D-gamma-Glu-L-Lys-D-Ala-D-Ala)-diphospho-undecaprenol (R05629, EC 2.7.8.13). Catalysed by phospho-N-acetylmuramoyl-pentapeptide-transferase: SporoP32a_14470.
O-Acetyl-L-homoserine <=> L-Cystathionine. O-Acetyl-L-homoserine + L-Cysteine <=> L-Cystathionine + Acetate (R03217, EC 2.5.1.48). Catalysed by cystathionine gamma-synthase: SporoP32a_06555.
4-Trimethylammoniobutanal <=> 4-Trimethylammoniobutanoate. 4-Trimethylammoniobutanal + NAD+ + H2O <=> 4-Trimethylammoniobutanoate + NADH + H+ (R03283, EC 1.2.1.3). Catalysed by aldehyde dehydrogenase (NAD+): SporoP32a_00965, SporoP32a_14050.
2-Carboxy-2,5-dihydro-5-oxofuran-2-acetate <=> 2-Oxo-2,3-dihydrofuran-5-acetate. 2-Carboxy-2,5-dihydro-5-oxofuran-2-acetate <=> 2-Oxo-2,3-dihydrofuran-5-acetate + CO2 (R03470, EC 4.1.1.44). Catalysed by 4-carboxymuconolactone decarboxylase: SporoP32a_03030, SporoP32a_07125.
Carbamate <=> Carbamoyl phosphate. ATP + Carbamate <=> ADP + Carbamoyl phosphate (R01395, EC 6.3.5.5). Catalysed by carbamoyl-phosphate synthase large subunit: SporoP32a_14605; carbamoyl-phosphate synthase small subunit: SporoP32a_14600.
D-Allose 6-phosphate <=> D-Allulose 6-phosphate (R09030, EC 5.3.1.6). Catalysed by ribose 5-phosphate isomerase B: SporoP32a_12145.
L-Selenocysteine <=> L-Alanine + Hydrogen selenide. L-Selenocysteine + Reduced acceptor <=> Hydrogen selenide + L-Alanine + Acceptor (R03599, EC 4.4.1.16). Catalysed by cysteine desulfurase / selenocysteine lyase: SporoP32a_04460.
Hydrogen selenide <=> Selenophosphoric acid. ATP + Hydrogen selenide + H2O <=> AMP + Selenophosphoric acid + Orthophosphate (R03595, EC 2.7.9.3). Catalysed by selenide, water dikinase: SporoP32a_09005.
Glutaminyl-tRNA <=> L-Glutamyl-tRNA(Gln). Glutaminyl-tRNA + L-Glutamate + Orthophosphate + ADP <=> L-Glutamyl-tRNA(Gln) + L-Glutamine + ATP + H2O (R03905, EC 6.3.5.7). Catalysed by aspartyl-tRNA(Asn)/glutamyl-tRNA(Gln) amidotransferase subunit A: gatA (SporoP32a_06360); aspartyl-tRNA(Asn)/glutamyl-tRNA(Gln) amidotransferase subunit B: SporoP32a_06355; aspartyl-tRNA(Asn)/glutamyl-tRNA(Gln) amidotransferase subunit C: SporoP32a_06365.
L-Glutamyl-tRNA(Gln) <=> L-Glutamate. ATP + L-Glutamate + tRNA(Gln) <=> AMP + Diphosphate + L-Glutamyl-tRNA(Gln) (R03651, EC 6.1.1.24). Catalysed by nondiscriminating glutamyl-tRNA synthetase: SporoP32a_08345.
2-Methylbut-2-enoyl-CoA <=> (S)-2-Methylbutanoyl-CoA. (S)-2-Methylbutanoyl-CoA + Acceptor <=> 2-Methylbut-2-enoyl-CoA + Reduced acceptor (R03172, EC 1.3.8.1). Catalysed by butyryl-CoA dehydrogenase: SporoP32a_12035.
5-Hydroxyindoleacetaldehyde <=> 5-Hydroxyindoleacetate. 5-Hydroxyindoleacetaldehyde + NAD+ + H2O <=> 5-Hydroxyindoleacetate + H+ + NADH (R04903, EC 1.2.1.3). Catalysed by aldehyde dehydrogenase (NAD+): SporoP32a_00965, SporoP32a_14050.
L-Selenocysteine <=> L-Selenocystathionine. O-Phosphorylhomoserine + L-Selenocysteine <=> L-Selenocystathionine + Orthophosphate (R04944, EC 2.5.1.48). Catalysed by cystathionine gamma-synthase: SporoP32a_06555.
L-Selenocystathionine <=> Selenohomocysteine. L-Selenocystathionine + H2O <=> Selenohomocysteine + Ammonia + Pyruvate (R04941, EC 4.4.1.13). Catalysed by cysteine-S-conjugate beta-lyase: SporoP32a_07875, SporoP32a_11095.
L-Selenomethionine <=> Selenomethionyl-tRNA(Met). ATP + L-Selenomethionine + tRNA(Met) <=> AMP + Diphosphate + Selenomethionyl-tRNA(Met) (R04773, EC 6.1.1.10). Catalysed by methionyl-tRNA synthetase: SporoP32a_09825.
L-Selenocysteine <=> L-Selenocystathionine. O-Succinyl-L-homoserine + L-Selenocysteine <=> L-Selenocystathionine + Succinate (R04946, EC 2.5.1.48). Catalysed by cystathionine gamma-synthase: SporoP32a_06555.
trans-3-Chloroacrylic acid <=> trans-3-Chloroallyl aldehyde. trans-3-Chloroallyl aldehyde + H2O <=> trans-3-Chloroacrylic acid + 2 H+ (R05237, EC 1.2.1.3). Catalysed by aldehyde dehydrogenase (NAD+): SporoP32a_00965, SporoP32a_14050.
trans-3-Chloroallyl aldehyde <=> trans-3-Chloro-2-propene-1-ol. trans-3-Chloro-2-propene-1-ol + NAD+ <=> trans-3-Chloroallyl aldehyde + NADH + H+ (R05233, EC 1.1.1.1). Catalysed by S-(hydroxymethyl)glutathione dehydrogenase / alcohol dehydrogenase: SporoP32a_04725, SporoP32a_09365; alcohol dehydrogenase, propanol-preferring: SporoP32a_00725, SporoP32a_01370.
cis-3-Chloroacrylic acid <=> cis-3-Chloroallyl aldehyde. cis-3-Chloroallyl aldehyde + H2O <=> cis-3-Chloroacrylic acid + 2 H+ (R05238, EC 1.2.1.3). Catalysed by aldehyde dehydrogenase (NAD+): SporoP32a_00965, SporoP32a_14050.
cis-3-Chloroallyl aldehyde <=> cis-3-Chloro-2-propene-1-ol. cis-3-Chloro-2-propene-1-ol + NAD+ <=> cis-3-Chloroallyl aldehyde + NADH + H+ (R05234, EC 1.1.1.1). Catalysed by S-(hydroxymethyl)glutathione dehydrogenase / alcohol dehydrogenase: SporoP32a_04725, SporoP32a_09365; alcohol dehydrogenase, propanol-preferring: SporoP32a_00725, SporoP32a_01370.
Chloroacetic acid <=> Chloroacetaldehyde. Chloroacetaldehyde + NAD+ + H2O <=> Chloroacetic acid + NADH + H+ (R05286, EC 1.2.1.3). Catalysed by aldehyde dehydrogenase (NAD+): SporoP32a_00965, SporoP32a_14050.
4-Chlorocatechol <=> 5-Chloro-2-hydroxymuconic semialdehyde. 4-Chlorocatechol + Oxygen <=> 5-Chloro-2-hydroxymuconic semialdehyde (R05406, EC 1.13.11.2). Catalysed by catechol 2,3-dioxygenase: SporoP32a_15495.
(R,R)-Tartaric acid <=> 2-Hydroxy-3-oxosuccinate. (R,R)-Tartaric acid + NAD+ <=> 2-Hydroxy-3-oxosuccinate + NADH + H+ (R06180, EC 1.1.1.93). Catalysed by tartrate dehydrogenase/decarboxylase / D-malate dehydrogenase: SporoP32a_11305.
(R)-Lipoate <=> Lipoyl-AMP. ATP + (R)-Lipoate <=> Diphosphate + Lipoyl-AMP (R07770, EC 6.3.1.20). Catalysed by lipoate---protein ligase: SporoP32a_13370.
(S)-2-Aminobutanoate <=> 2-Oxobutanoate. (S)-2-Aminobutanoate + 2-Oxoglutarate <=> 2-Oxobutanoate + L-Glutamate (R10991, EC 2.6.1.42). Catalysed by branched-chain amino acid aminotransferase: SporoP32a_15465, SporoP32a_16165.
(R)-Lipoate <=> Enzyme N6-(lipoyl)lysine. ATP + (R)-Lipoate + [Lipoyl-carrier protein]-L-lysine <=> Protein N6-(lipoyl)lysine + AMP + Diphosphate (R11143, EC 6.3.1.20). Catalysed by lipoate---protein ligase: SporoP32a_13370.
Acyl-[acyl-carrier protein] <=> Acyl phosphate. Acyl-[acyl-carrier protein] + Orthophosphate <=> Acyl phosphate + Acyl-carrier protein (R12240, EC 2.3.1.274). Catalysed by phosphate acyltransferase: SporoP32a_14720.
(R)-Lipoate <=> Lipoylprotein. ATP + (R)-Lipoate + Glycine cleavage system H <=> Lipoylprotein + AMP + Diphosphate (R12433, EC 6.3.1.20). Catalysed by lipoate---protein ligase: SporoP32a_13370.
Dihydrolipoate <=> Dihydrolipoyl-AMP. ATP + Dihydrolipoate <=> Dihydrolipoyl-AMP + Diphosphate (R12434). Catalysed by lipoate---protein ligase: SporoP32a_13370.

Other genes on the map
SporoP32a_12180: F0F1 ATP synthase subunit A [K02108]
SporoP32a_01420: cytochrome C oxidase subunit II [K02275; EC 7.1.1.9]
SporoP32a_14290: cytochrome B [K02275; EC 7.1.1.9]
SporoP32a_14305: cytochrome B6 [K02277; EC 7.1.1.9]
SporoP32a_03070: peptidoglycan glycosyltransferase [K03693]
SporoP32a_15825: menaquinol-cytochrome C reductase [K03886; EC 7.1.1.8]
SporoP32a_07650: D-alanyl-D-alanine carboxypeptidase [K07260; EC 3.4.17.14]
SporoP32a_14460: penicillin-binding protein [K08724]
SporoP32a_07100: LL-diaminopimelate aminotransferase [K08969; EC 2.6.1.117]
SporoP32a_09250: diapolycopene oxygenase [K10210; EC 1.14.99.44]
SporoP32a_04275: penicillin-binding protein [K18770; EC 2.4.99.28, 3.4.16.4]

This pathway is Metabolic pathways - Sporosarcina ureae.
KEGG pathway sure01100

Modules complete in this genome
Valine/isoleucine biosynthesis, pyruvate => valine / 2-oxobutanoate => isoleucine (M00019)
Cysteine biosynthesis, serine => cysteine (M00021)
Riboflavin biosynthesis, plants and bacteria, GTP => riboflavin/FMN/FAD (M00125)
Tetrahydrofolate biosynthesis, GTP => THF (M00126)
Ornithine biosynthesis, glutamate => ornithine (M00028)
Ectoine biosynthesis, aspartate => ectoine (M00033)
beta-Oxidation, acyl-CoA synthesis (M00086)
Polyamine biosynthesis, arginine => agmatine => putrescine => spermidine (M00133)
Histidine degradation, histidine => N-formiminoglutamate => glutamate (M00045)
Citrate cycle, first carbon oxidation, oxaloacetate => 2-oxoglutarate (M00010)
Citrate cycle, second carbon oxidation, 2-oxoglutarate => oxaloacetate (M00011)
Glyoxylate cycle (M00012)
Glycolysis, core module involving three-carbon compounds (M00002)
Gluconeogenesis, oxaloacetate => fructose-6P (M00003)
Menaquinone biosynthesis, chorismate (+ polyprenyl-PP) => menaquinol (M00116)
Pantothenate biosynthesis, valine/L-aspartate => pantothenate (M00119)
Pentose phosphate pathway, non-oxidative phase, fructose-6P => ribose-5P (M00007)
Proline biosynthesis, glutamate => proline (M00015)
Coenzyme A biosynthesis, pantothenate => CoA (M00120)
C5 isoprenoid biosynthesis, non-mevalonate pathway (M00096)
Assimilatory sulfate reduction, sulfate => H2S (M00176)
Cytochrome bc1 complex respiratory unit (M00151)
Cytochrome c oxidase, prokaryotes (M00155)
Isoleucine biosynthesis, threonine => 2-oxobutanoate => isoleucine (M00570)
F-type ATPase, prokaryotes and chloroplasts (M00157)
Phosphate acetyltransferase-acetate kinase pathway, acetyl-CoA => acetate (M00579)
Leucine biosynthesis, 2-oxoisovalerate => 2-oxoisocaproate (M00432)
Fatty acid biosynthesis, elongation (M00083)
Pyruvate oxidation, pyruvate => acetyl-CoA (M00307)
beta-Oxidation (M00087)
Arginine biosynthesis, ornithine => arginine (M00844)
Molybdenum cofactor biosynthesis, GTP => molybdenum cofactor (M00880)
Proline degradation, proline => glutamate (M00970)
Proline metabolism (M00972)
Thiamine salvage pathway, HMP/HET => TMP (M00899)

Related pathways
Glycolysis / Gluconeogenesis; Citrate cycle (TCA cycle); Pentose phosphate pathway; Pentose and glucuronate interconversions; Fructose and mannose metabolism; Galactose metabolism; Ascorbate and aldarate metabolism; Fatty acid biosynthesis; Fatty acid degradation; Mycolic acid biosynthesis; Steroid biosynthesis; Ubiquinone and other terpenoid-quinone biosynthesis; Oxidative phosphorylation; Arginine biosynthesis; Purine metabolism; Pyrimidine metabolism; Alanine, aspartate and glutamate metabolism; Glycine, serine and threonine metabolism; Monobactam biosynthesis; Cysteine and methionine metabolism; Valine, leucine and isoleucine degradation; Valine, leucine and isoleucine biosynthesis; Lysine biosynthesis; Lysine degradation; Arginine and proline metabolism; Carbapenem biosynthesis; Histidine metabolism; Tyrosine metabolism; Phenylalanine metabolism; Chlorocyclohexane and chlorobenzene degradation; Benzoate degradation; Tryptophan metabolism; Phenylalanine, tyrosine and tryptophan biosynthesis; Novobiocin biosynthesis; beta-Alanine metabolism; Taurine and hypotaurine metabolism; Selenocompound metabolism; D-Amino acid metabolism; Glutathione metabolism; Starch and sucrose metabolism; Amino sugar and nucleotide sugar metabolism; Lipopolysaccharide biosynthesis; O-Antigen nucleotide sugar biosynthesis; O-Antigen repeat unit biosynthesis; Exopolysaccharide biosynthesis; Peptidoglycan biosynthesis; Teichoic acid biosynthesis; Glycerolipid metabolism; Inositol phosphate metabolism; Glycerophospholipid metabolism; alpha-Linolenic acid metabolism; Pyruvate metabolism; Xylene degradation; Chloroalkane and chloroalkene degradation; Naphthalene degradation; Glyoxylate and dicarboxylate metabolism; Propanoate metabolism; Butanoate metabolism; C5-Branched dibasic acid metabolism; One carbon pool by folate; Methane metabolism; Carbon fixation by Calvin cycle; Other carbon fixation pathways; Thiamine metabolism; Riboflavin metabolism; Vitamin B6 metabolism; Nicotinate and nicotinamide metabolism; Pantothenate and CoA biosynthesis; Biotin metabolism; Lipoic acid metabolism; Folate biosynthesis; Porphyrin metabolism; Terpenoid backbone biosynthesis; Carotenoid biosynthesis; Pinene, camphor and geraniol degradation; Sesquiterpenoid and triterpenoid biosynthesis; Nitrogen metabolism; Sulfur metabolism; Biosynthesis of various plant secondary metabolites
